One subsystem of Lactobacillus brevis strain TMW 1.2108 (Tjmoutinho/Lactobacillus), a genome-scale metabolic model of Levilactobacillus brevis: 4 reactions and 3 genes.
The model file names no subsystems; reactions are grouped by the subsystem or pathway that their identifiers have in BiGG, VMH, KEGG or MetaCyc, so a group may be only a fragment of its pathway.

1. rxn04779, EC 3.5.4.-
   H2O + H+ + Cyromazine <=> NH3 + N-Cyclopropylammeline  (cytosol)
   Genes: 1580__SBML_DOTwSBML_DOT__peg_._1546

2. rxn04780, EC 3.5.4.-
   H2O + H+ + N-Cyclopropylammeline <=> NH3 + N-Cyclopropylammelide  (cytosol)
   Genes: 1580__SBML_DOTwSBML_DOT__peg_._1546

3. rxn04781, EC 3.5.4.-
   H2O + H+ + N-Cyclopropylammelide <=> Cyanuric acid + Cyclopropylamine  (cytosol)
   Genes: 1580__SBML_DOTwSBML_DOT__peg_._1546

4. biuret amidohydrolase, EC 3.5.1.84
   H2O + Biuret <=> NH3 + Allophanate  (cytosol)
   Genes: 1580__SBML_DOTwSBML_DOT__peg_._1561 or 1580__SBML_DOTwSBML_DOT__peg_._2214

Genes: 1580__SBML_DOTwSBML_DOT__peg_._1546, 1580__SBML_DOTwSBML_DOT__peg_._1561, 1580__SBML_DOTwSBML_DOT__peg_._2214

Subsystem: Atrazine degradation